One subsystem of iANid1221 (ZenglerLab/AspergillusGEM), a genome-scale metabolic model of an organism or community that the file does not name: 14 reactions and 14 genes.

1. 5 aminolevulinate synthase, EC 2.3.1.37
   Glycine + H+ + Succinyl-CoA → 5-Amino-4-oxopentanoate + CO2 + CoA  (_m)
   Genes: ANIA_07039

2. Ferrochelatase  mitochondrial, EC 4.99.1.1
   Fe2+ + Protoporphyrin → 2 H+ + Protoheme  (_m)
   Genes: ANIA_01370

3. Heme O synthase  mitochondrial, EC 2.5.1.-
   Farnesyl diphosphate + H2O + Protoheme → Heme O + Diphosphate  (_m)
   Genes: ANIA_08620

4. Heme O monooxygenase  mitochondrial
   Heme O + NADH + O2 → H2O + NAD+ + Heme A C49H55FeN4O6  (_m)
   Genes: ANIA_01654 and ANIA_07321

5. heme a synthase (mitochondria), EC 1.3
   Heme O + O2 → H2O + Heme A C49H55FeN4O6  (_m)
   Genes: ANIA_07321

6. heme c ligase (mitochondria), EC 4.4.1.17
   2 H+ + Protoheme + Apocytochrome c ⇌ Cytochrome c  (_m)
   Genes: ANIA_11181 or ANIA_02236

7. Porphobilinogen synthase, EC 4.2.1.24
   2 5-Amino-4-oxopentanoate → H+ + 2 H2O + Porphobilinogen  (_c)
   Genes: ANIA_04291

8. Hydroxymethylbilane synthase, EC 2.5.1.61, 4.3.1.8
   H2O + 4 Porphobilinogen → Hydroxymethylbilane + 4 Ammonium  (_c)
   Genes: ANIA_03748

9. Uroporphyrinogen-III synthase, EC 4.2.1.75
   Hydroxymethylbilane → H2O + Uroporphyrinogen III  (_c)
   Genes: ANIA_045605

10. Uroporphyrinogen methyltransferase, EC 2.1.1.107
   2 S-Adenosyl-L-methionine + Uroporphyrinogen III → 2 S-Adenosyl-L-homocysteine + Dihydrosirohydrochlorin + H+  (_c)
   Genes: ANIA_03299

11. Sirohydrochlorin dehydrogenase
   Dihydrosirohydrochlorin + NADP+ → H+ + NADPH + Sirohydrochlorin  (_c)
   Genes: ANIA_02012

12. Sirohydrochlorin ferrochelatase, EC 4.99.1.4
   Fe2+ + Sirohydrochlorin → 3 H+ + Siroheme  (_c)
   Genes: ANIA_02012

13. Uroporphyrinogen decarboxylase (uroporphyrinogen III), EC 4.1.1.37
   4 H+ + Uroporphyrinogen III → 4 CO2 + Coproporphyrinogen III  (_c)
   Genes: ANIA_11593

14. Coproporphyrinogen oxidase (O2 required), EC 1.3.3.3
   Coproporphyrinogen III + 2 H+ + O2 → 2 CO2 + 2 H2O + Protoporphyrinogen IX  (_c)
   Genes: ANIA_06906

Genes: ANIA_07039, ANIA_06906, ANIA_01370, ANIA_01654, ANIA_07321, ANIA_08620, ANIA_03748, ANIA_04291, ANIA_02012, ANIA_03299, ANIA_045605, ANIA_11593, ANIA_11181, ANIA_02236

Subsystem: Porphyrin and Chlorophyll Metabolism